A KEGG organism pathway
Organism: Candidatus Kinetoplastidibacterium blastocrithidiae TCC012E (Prokaryotes > Bacteria > Betaproteobacteria > Kinetoplastidibacterium)
Derived from the reference map by orthology, which does not show that the pathway is active here.

Genes
  BCUE_0311: dihydrofolate reductase [K00287; EC 1.5.1.3]
  BCUE_0312: thymidylate synthase [K00560; EC 2.1.1.45]
  BCUE_0023: glycine hydroxymethyltransferase [K00600; EC 2.1.2.1]
  BCUE_0114: 5-formyltetrahydrofolate cycloligase [K01934; EC 6.3.3.2]

The pathway described above: Folate transport and metabolism - Candidatus Kinetoplastidibacterium blastocrithidiae TCC012E
KEGG pathway kbt04981
Class: Organismal Systems > Digestive system
